Cardiolipin Biosynthesis CL(14:0/20:4(5Z,8Z,11Z,14Z)/22:6(4Z,7Z,10Z,13Z,16Z,19Z)/18:0) (SMP0202233)

Organism: Homo sapiens
Category: Metabolic

Summary
Cardiolipin (CL) is an important component of the inner mitochondrial membrane where it constitutes about 20% of the total lipid composition. It is essential for the optimal function of numerous enzymes that are involved in mitochondrial energy metabolism (Wikipedia). Cardiolipin biosynthesis occurs mainly in the mitochondria, but there also exists an alternative synthesis route for CDP-diacylglycerol that takes place in the endoplasmic reticulum. This second route may supplement this pathway. All membrane-localized enzymes are coloured dark green in the image. First, dihydroxyacetone phosphate (or glycerone phosphate) from glycolysis is used by the cytosolic enzyme glycerol-3-phosphate dehydrogenase [NAD(+)] to synthesize sn-glycerol 3-phosphate. Second, the mitochondrial outer membrane enzyme glycerol-3-phosphate acyltransferase esterifies an acyl-group to the sn-1 position of sn-glycerol 3-phosphate to form 1-acyl-sn-glycerol 3-phosphate (lysophosphatidic acid or LPA). Third, the enzyme 1-acyl-sn-glycerol-3-phosphate acyltransferase converts LPA into phosphatidic acid (PA or 1,2-diacyl-sn-glycerol 3-phosphate) by esterifying an acyl-group to the sn-2 position of the glycerol backbone. PA is then transferred to the inner mitochondrial membrane to continue cardiolipin synthesis. Fourth, magnesium-dependent phosphatidate cytidylyltransferase catalyzes the conversion of PA into CDP-diacylglycerol. Fifth, CDP-diacylglycerol--glycerol-3-phosphate 3-phosphatidyltransferase synthesizes phosphatidylglycerophosphate (PGP). Sixth, phosphatidylglycerophosphatase and protein-tyrosine phosphatase dephosphorylates PGP to form phosphatidylglycerol (PG). Last, cardiolipin synthase catalyzes the synthesis of cardiolipin by transferring a phosphatidyl group from a second CDP-diacylglycerol to PG. It requires a divalent metal cation cofactor.

Proteins
Glycerol-3-phosphate dehydrogenase [NAD(+)], cytoplasmic (GPD1, P21695); 1-Acyl-sn-glycerol-3-phosphate acyltransferase epsilon (AGPAT5, Q9NUQ2); Phosphatidate cytidylyltransferase 2 (CDS2, O95674); CDP-diacylglycerol--glycerol-3-phosphate 3-phosphatidyltransferase, mitochondrial (PGS1, Q32NB8); Phosphatidylglycerophosphatase and protein-tyrosine phosphatase 1 (PTPMT1, Q8WUK0); Cardiolipin synthase (CRLS1, Q9UJA2); Glycerol-3-phosphate acyltransferase

Genes in the diagram
GPAM

Metabolites
Arachidonyl-CoA; CDP-DG(14:0/20:4(5Z,8Z,11Z,14Z)); CDP-DG(22:6(4Z,7Z,10Z,13Z,16Z,19Z)/18:0); Coenzyme A; Cytidine monophosphate; Cytidine triphosphate; Dihydroxyacetone phosphate; Glycerol 3-phosphate; Hydrogen Ion; LysoPA(14:0/0:0); NAD; NADH; PA(14:0/20:4(5Z,8Z,11Z,14Z)); PG(16:0/16:0); PGP(14:0/20:4(5Z,8Z,11Z,14Z)); Phosphate; Pyrophosphate; Tetradecanoyl-CoA ; Water

Reactions among these elements
1. Dihydroxyacetone phosphate + NADH => Glycerol 3-phosphate + NAD; catalyst: Glycerol-3-phosphate dehydrogenase [NAD(+)], cytoplasmic (GPD1)
2. CDP-DG(14:0/20:4(5Z,8Z,11Z,14Z)) + Glycerol 3-phosphate => PGP(14:0/20:4(5Z,8Z,11Z,14Z)) + Cytidine monophosphate; catalyst: CDP-diacylglycerol--glycerol-3-phosphate 3-phosphatidyltransferase, mitochondrial
3. Tetradecanoyl-CoA  + Glycerol 3-phosphate => Coenzyme A + LysoPA(14:0/0:0); catalyst: Glycerol-3-phosphate acyltransferase (GPAM), glycerol-3-phosphate acyltransferase
4. LysoPA(14:0/0:0) + Arachidonyl-CoA => Coenzyme A + PA(14:0/20:4(5Z,8Z,11Z,14Z)); catalyst: 1-Acyl-sn-glycerol-3-phosphate acyltransferase epsilon

References
PMID 16678169, PMID 21173190, PMID 22409430, PMID 18238778, PMID 16460752, PMID 24549054, PMID 7772607, PMID 14702039, PMID 17974005